GLUTATHIONE METABOLISM in an organism or community that the file does not name
Subsystem of Reduced_model_CF_ZeLa_P8_Bio147 (LewisLabUCSD/iCHO3K), a genome-scale metabolic model of an organism or community that the file does not name. It holds 17 reactions and 20 genes.

- h2o + o2 + s-sulfanylglutathione -> H+ + reduced glutathione + sulfurous acid in the mitochondrion. persulfide dioxygenase, encoded by Ethe1.
- 2 reduced glutathione + 3 hydrogen peroxide -> 4 h2o + o2 + oxidized glutathione in the mitochondrion. glutathione peroxidase and catalase, mitochondria, encoded by Gpx4.
- NAD+ + 2 reduced glutathione <-> H+ + NADH + oxidized glutathione in the mitochondrion. glutathione:NAD+ oxidoreductase Glutamate metabolism EC:1.8.1.7, encoded by Gsr.
- 2 reduced glutathione + hydrogen peroxide -> 2 h2o + oxidized glutathione in the mitochondrion. glutathione peroxidase, mitochondria (EC 1.11.1.9), encoded by Gpx4 or Prdx3 or Gpx1.
- hydrogen peroxide + 2 reduced glutathione -> 2 h2o + oxidized glutathione in the extracellular space. glutathione peroxidase (e) (EC 1.11.1.9), encoded by Gpx3 or Gpx6 or Gpx7 or Gpx2 or Gpx1.
- h2o + reduced glutathione <-> cys gly c5h10n2o3s + l-glutamate(1-) in the extracellular space. gamma-glutamyltranspeptidase Glutathione metabolism EC:3.4.11.4, encoded by (Ggt5 or Ggt1 or Ggt1 or Ggt7 or Ggt6) or ((Ggt5 or Ggt1 or Ggt1 or Ggt7 or Ggt6) and Ggt1).
- h2o + cys gly c5h10n2o3s -> glycine + l-cysteine in the cytosol. alanyl aminopeptidase (cys-gly) (EC 3.4.11.1, 3.4.11.2, 3.4.11.23), encoded by Anpep.
- atp c10h12n5o13p3 + l-glutamate(1-) + l-cysteine -> H+ + phosphate + adp c10h12n5o10p2 + gamma-l-glutamyl-l-cysteine in the cytosol. Gamma-glutamylcysteine synthetase (EC 6.3.2.2), encoded by Gclc and Gclm.
- atp c10h12n5o13p3 + glycine + gamma-l-glutamyl-l-cysteine -> H+ + reduced glutathione + phosphate + adp c10h12n5o10p2 in the cytosol. glutathione synthetase (EC 6.3.2.3), encoded by Gss.
- hydrogen peroxide + 2 reduced glutathione -> 2 h2o + oxidized glutathione in the cytosol. glutathione peroxidase, encoded by Gpx2 or Gpx1 or Gpx4 or Gpx7.
- NAD+ + 2 reduced glutathione <-> H+ + NADH + oxidized glutathione in the cytosol. glutathione:NAD+ oxidoreductase Glutamate metabolism EC:1.8.1.7, encoded by Gsr.
- 3 hydrogen peroxide + 2 reduced glutathione -> 4 h2o + o2 + oxidized glutathione in the cytosol. glutathione peroxidase and catalase, encoded by Gpx2 or Gpx1 or Gpx4 or Gpx7 or Cat.
- l-alanine [cytosol] + reduced glutathione [cytosol] -> cys gly c5h10n2o3s [extracellular space] + 5 l glutamyl l alanine c8h13n2o5 [extracellular space]. g-glutamyltransferase (e), encoded by Ggt1.
- 5 l glutamyl l alanine c8h13n2o5 [extracellular space] -> l-alanine [cytosol] + 5-oxoproline [cytosol]. gamma-glutamylcyclotransferase, encoded by Ggct.
- atp c10h12n5o13p3 + 2 h2o + 5-oxoproline -> H+ + l-glutamate(1-) + phosphate + adp c10h12n5o10p2 in the cytosol. 5-Oxoproline amidohydrolase (ATP-hydrolysing) (ir), encoded by Oplah.
- h2o + reduced glutathione -> l-glutamate(1-) + cys gly c5h10n2o3s in the cytosol. gamma-glutamyltranspeptidase Glutathione metabolism EC:3.4.11.4, encoded by (Ggt5 or Ggt1 or Ggt1 or Ggt7 or Ggt6) or ((Ggt5 or Ggt1 or Ggt1 or Ggt7 or Ggt6) and Ggt1).
- gamma-l-glutamyl-l-cysteine -> l-cysteine + 5-oxoproline in the cytosol. (5-L-Glutamyl)-L-amino-acid 5-glutamyltransferase (cyclizing) (EC 2.3.2.4), encoded by Ggct.

Genes: Ethe1, Anpep, Ggct, Gclc, Gclm, Gpx2, Gpx1, Gpx4, Gpx7, Cat, Gpx3, Gpx6, Prdx3, Gss, Ggt1, Oplah, Gsr, Ggt5, Ggt7, Ggt6